# Biosynthesis of cofactors - Acinetobacter haemolyticus (part 1 of 2)
KEGG pathway ahl01240
Organism: Acinetobacter haemolyticus (Prokaryotes > Bacteria > other Gammaproteobacteria > Acinetobacter)
The steps and any description are KEGG's general ones. This genome's genes are matched to them by orthology.
Class: Pathway map

[Heme biosynthesis, plants and bacteria, glutamate => heme (module M00121, complete in this genome)]
1. L-Glutamate => L-Glutamyl-tRNA(Glu). tRNA(Glu) + L-Glutamate + ATP <=> L-Glutamyl-tRNA(Glu) + Diphosphate + AMP (R05578, EC 6.1.1.17). Catalysed by glutamyl-tRNA synthetase: AHTJS_01290.
2. L-Glutamyl-tRNA(Glu) => (S)-4-Amino-5-oxopentanoate. L-Glutamyl-tRNA(Glu) + NADPH + H+ <=> (S)-4-Amino-5-oxopentanoate + tRNA(Glu) + NADP+ (R04109, EC 1.2.1.70). Catalysed by glutamyl-tRNA reductase: AHTJS_12100.
3. (S)-4-Amino-5-oxopentanoate => 5-Aminolevulinate. 5-Aminolevulinate <=> (S)-4-Amino-5-oxopentanoate (R02272, EC 5.4.3.8). Catalysed by glutamate-1-semialdehyde 2,1-aminomutase: AHTJS_11065.
4. 5-Aminolevulinate => Porphobilinogen. 2 5-Aminolevulinate <=> Porphobilinogen + 2 H2O (R00036, EC 4.2.1.24). Catalysed by porphobilinogen synthase: AHTJS_11790.
5. Porphobilinogen => Hydroxymethylbilane. 4 Porphobilinogen + H2O <=> Hydroxymethylbilane + 4 Ammonia (R00084, EC 2.5.1.61). Catalysed by hydroxymethylbilane synthase: AHTJS_15180.
6. Hydroxymethylbilane => Uroporphyrinogen III. Hydroxymethylbilane <=> Uroporphyrinogen III + H2O (R03165, EC 4.2.1.75). Catalysed by uroporphyrinogen-III synthase: AHTJS_15175.
7. Uroporphyrinogen III => Coproporphyrinogen III. Uroporphyrinogen III <=> Coproporphyrinogen III + 4 CO2 (R03197, EC 4.1.1.37). Catalysed by uroporphyrinogen decarboxylase: AHTJS_10605.
8. Coproporphyrinogen III => Protoporphyrinogen IX. Coproporphyrinogen III + Oxygen <=> Protoporphyrinogen IX + 2 CO2 + 2 H2O (R03220, EC 1.3.3.3). Catalysed by coproporphyrinogen III oxidase: AHTJS_01905.
9. Protoporphyrinogen IX => Protoporphyrin. Protoporphyrinogen IX + 3 Acceptor <=> Protoporphyrin + 3 Reduced acceptor (R12605, EC 1.3.99.-). Catalysed by protoporphyrinogen IX oxidase: AHTJS_12010.
10. Protoporphyrin => Heme. Protoporphyrin + Fe2+ <=> Heme + 2 H+ (R00310, EC 4.98.1.1). Catalysed by protoporphyrin/coproporphyrin ferrochelatase: AHTJS_14570.

[Pimeloyl-ACP biosynthesis, BioC-BioH pathway, malonyl-ACP => pimeloyl-ACP (module M00572, complete in this genome)]
1. Malonyl-[acyl-carrier protein] => Malonyl-[acp] methyl ester. S-Adenosyl-L-methionine + Malonyl-[acyl-carrier protein] <=> S-Adenosyl-L-homocysteine + Malonyl-[acp] methyl ester (R09543, EC 2.1.1.197). Catalysed by malonyl-CoA O-methyltransferase: AHTJS_12275.
2. Malonyl-[acp] methyl ester => 3-Ketoglutaryl-[acp] methyl ester. Malonyl-[acp] methyl ester + Malonyl-[acyl-carrier protein] <=> 3-Ketoglutaryl-[acp] methyl ester + CO2 + Acyl-carrier protein (R10115, EC 2.3.1.41). Catalysed by 3-oxoacyl-[acyl-carrier-protein] synthase I: AHTJS_12005.
3. 3-Ketoglutaryl-[acp] methyl ester => 3-Hydroxyglutaryl-[acp] methyl ester. 3-Ketoglutaryl-[acp] methyl ester + NADPH + H+ <=> 3-Hydroxyglutaryl-[acp] methyl ester + NADP+ (R10116, EC 1.1.1.100). Catalysed by 3-oxoacyl-[acyl-carrier protein] reductase: AHTJS_06800, AHTJS_12210.
4. 3-Hydroxyglutaryl-[acp] methyl ester => Enoylglutaryl-[acp] methyl ester. 3-Hydroxyglutaryl-[acp] methyl ester <=> Enoylglutaryl-[acp] methyl ester + H2O (R10117, EC 4.2.1.59). Catalysed by 3-hydroxyacyl-[acyl-carrier-protein] dehydratase: AHTJS_07445.
5. Enoylglutaryl-[acp] methyl ester => Glutaryl-[acp] methyl ester. Enoylglutaryl-[acp] methyl ester + NADPH + H+ <=> Glutaryl-[acp] methyl ester + NADP+ (R10118, EC 1.3.1.10). Catalysed by enoyl-[acyl-carrier protein] reductase I: AHTJS_13870.
6. Glutaryl-[acp] methyl ester => 3-Ketopimeloyl-[acp] methyl ester. Glutaryl-[acp] methyl ester + Malonyl-[acyl-carrier protein] <=> 3-Ketopimeloyl-[acp] methyl ester + CO2 + Acyl-carrier protein (R10119, EC 2.3.1.41). Catalysed by 3-oxoacyl-[acyl-carrier-protein] synthase I: AHTJS_12005.
7. 3-Ketopimeloyl-[acp] methyl ester => 3-Hydroxypimeloyl-[acp] methyl ester. 3-Ketopimeloyl-[acp] methyl ester + NADPH + H+ <=> 3-Hydroxypimeloyl-[acp] methyl ester + NADP+ (R10120, EC 1.1.1.100). Catalysed by 3-oxoacyl-[acyl-carrier protein] reductase: AHTJS_06800, AHTJS_12210.
8. 3-Hydroxypimeloyl-[acp] methyl ester => Enoylpimeloyl-[acp] methyl ester. 3-Hydroxypimeloyl-[acp] methyl ester <=> Enoylpimeloyl-[acp] methyl ester + H2O (R10121, EC 4.2.1.59). Catalysed by 3-hydroxyacyl-[acyl-carrier-protein] dehydratase: AHTJS_07445.
9. Enoylpimeloyl-[acp] methyl ester => Pimeloyl-[acyl-carrier protein] methyl ester. Enoylpimeloyl-[acp] methyl ester + NADPH + H+ <=> Pimeloyl-[acyl-carrier protein] methyl ester + NADP+ (R10122, EC 1.3.1.10). Catalysed by enoyl-[acyl-carrier protein] reductase I: AHTJS_13870.
10. Pimeloyl-[acyl-carrier protein] methyl ester => Pimeloyl-[acyl-carrier protein]. Pimeloyl-[acyl-carrier protein] methyl ester + H2O <=> Pimeloyl-[acyl-carrier protein] + Methanol (R09725, EC 3.1.1.85). Catalysed by pimeloyl-[acyl-carrier protein] methyl ester esterase: AHTJS_12290.

[Siroheme biosynthesis, glutamyl-tRNA => siroheme (module M00846, complete in this genome)]
1. L-Glutamyl-tRNA(Glu) => (S)-4-Amino-5-oxopentanoate. Reaction R04109 (AHTJS_12100), as in step 2 of module M00121.
2. (S)-4-Amino-5-oxopentanoate => 5-Aminolevulinate. Reaction R02272 (AHTJS_11065), as in step 3 of module M00121.
3. 5-Aminolevulinate => Porphobilinogen. Reaction R00036 (AHTJS_11790), as in step 4 of module M00121.
4. Porphobilinogen => Hydroxymethylbilane. Reaction R00084 (AHTJS_15180), as in step 5 of module M00121.
5. Hydroxymethylbilane => Uroporphyrinogen III. Reaction R03165 (AHTJS_15175), as in step 6 of module M00121.
6. Uroporphyrinogen III => Precorrin 2. 2 S-Adenosyl-L-methionine + Uroporphyrinogen III <=> 2 S-Adenosyl-L-homocysteine + Precorrin 2 (R03194, EC 2.1.1.107). Catalysed by uroporphyrin-III C-methyltransferase / precorrin-2 dehydrogenase / sirohydrochlorin ferrochelatase: AHTJS_03895.
7. Precorrin 2 => Sirohydrochlorin. Precorrin 2 + NAD+ <=> Sirohydrochlorin + NADH + H+ (R03947, EC 1.3.1.76). Catalysed by uroporphyrin-III C-methyltransferase / precorrin-2 dehydrogenase / sirohydrochlorin ferrochelatase: AHTJS_03895.
8. Sirohydrochlorin => Siroheme. Siroheme + 2 H+ <=> Fe2+ + Sirohydrochlorin (R02864, EC 4.99.1.4). Catalysed by uroporphyrin-III C-methyltransferase / precorrin-2 dehydrogenase / sirohydrochlorin ferrochelatase: AHTJS_03895.

[Tetrahydrofolate biosynthesis, GTP => THF (module M00126, complete in this genome)]
1. GTP => Formamidopyrimidine nucleoside triphosphate. GTP + H2O <=> Formamidopyrimidine nucleoside triphosphate (R00428, EC 3.5.4.16). Catalysed by GTP cyclohydrolase IA: AHTJS_10580; GTP cyclohydrolase IB: AHTJS_06145.
2. Formamidopyrimidine nucleoside triphosphate => 2,5-Diaminopyrimidine nucleoside triphosphate. Formamidopyrimidine nucleoside triphosphate + H2O <=> 2,5-Diaminopyrimidine nucleoside triphosphate + Formate (R05046, EC 3.5.4.16). Catalysed by GTP cyclohydrolase IA: AHTJS_10580; GTP cyclohydrolase IB: AHTJS_06145.
3. 2,5-Diaminopyrimidine nucleoside triphosphate <=> 2,5-Diamino-6-(5'-triphosphoryl-3',4'-trihydroxy-2'-oxopentyl)-amino-4-oxopyrimidine (R05048, EC 3.5.4.16). Catalysed by GTP cyclohydrolase IA: AHTJS_10580; GTP cyclohydrolase IB: AHTJS_06145.
4. 2,5-Diamino-6-(5'-triphosphoryl-3',4'-trihydroxy-2'-oxopentyl)-amino-4-oxopyrimidine => 7,8-Dihydroneopterin 3'-triphosphate. 7,8-Dihydroneopterin 3'-triphosphate + H2O <=> 2,5-Diamino-6-(5'-triphosphoryl-3',4'-trihydroxy-2'-oxopentyl)-amino-4-oxopyrimidine (R04639, EC 3.5.4.16). Catalysed by GTP cyclohydrolase IA: AHTJS_10580; GTP cyclohydrolase IB: AHTJS_06145.
5. 7,8-Dihydroneopterin 3'-triphosphate => Dihydroneopterin phosphate. Reaction R04638. No gene is listed for this step.
6. Dihydroneopterin phosphate => 7,8-Dihydroneopterin. Reaction R04621. No gene is listed for this step.
  Alternative to steps 5-6: 7,8-Dihydroneopterin 3'-triphosphate => 7,8-Dihydroneopterin. 7,8-Dihydroneopterin 3'-triphosphate + 3 H2O <=> 7,8-Dihydroneopterin + 3 Orthophosphate (R04620, EC 3.1.3.1). Catalysed by alkaline phosphatase: AHTJS_08365; alkaline phosphatase D: AHTJS_11560.
7. 7,8-Dihydroneopterin => 6-(Hydroxymethyl)-7,8-dihydropterin. 7,8-Dihydroneopterin <=> Glycolaldehyde + 6-(Hydroxymethyl)-7,8-dihydropterin (R03504, EC 4.1.2.25). Catalysed by 7,8-dihydroneopterin aldolase/epimerase/oxygenase: AHTJS_09445.
8. 6-(Hydroxymethyl)-7,8-dihydropterin => 6-Hydroxymethyl-7,8-dihydropterin diphosphate. ATP + 6-(Hydroxymethyl)-7,8-dihydropterin <=> AMP + 6-Hydroxymethyl-7,8-dihydropterin diphosphate (R03503, EC 2.7.6.3). Catalysed by 2-amino-4-hydroxy-6-hydroxymethyldihydropteridine diphosphokinase: AHTJS_09440, AHTJS_13205.
9. From the product of step 7: 6-(Hydroxymethyl)-7,8-dihydropterin => Dihydropteroate. 6-(Hydroxymethyl)-7,8-dihydropterin + 4-Aminobenzoate <=> Dihydropteroate + H2O (R03066, EC 2.5.1.15). Catalysed by dihydropteroate synthase: AHTJS_04145.
10. From the product of step 8: 6-Hydroxymethyl-7,8-dihydropterin diphosphate => Dihydropteroate. 6-Hydroxymethyl-7,8-dihydropterin diphosphate + 4-Aminobenzoate <=> Diphosphate + Dihydropteroate (R03067, EC 2.5.1.15). Catalysed by dihydropteroate synthase: AHTJS_04145.
11. Dihydropteroate => Dihydrofolate. ATP + Dihydropteroate + L-Glutamate <=> ADP + Orthophosphate + Dihydrofolate (R02237, EC 6.3.2.12, 6.3.2.17). Catalysed by dihydrofolate synthase / folylpolyglutamate synthase: AHTJS_03120.
12. Dihydrofolate <=> Tetrahydrofolate. Tetrahydrofolate + NAD+ <=> Dihydrofolate + NADH + H+ (R00936, EC 1.5.1.3). Catalysed by dihydrofolate reductase: AHTJS_14140. Alternatively: Tetrahydrofolate + NADP+ <=> Dihydrofolate + NADPH + H+ (R00939, EC 1.5.1.3). Catalysed by dihydrofolate reductase: AHTJS_14140.

[Pyrimidine ribonucleotide biosynthesis, UMP => UDP/UTP,CDP/CTP (module M00052, complete in this genome)]
1. UMP <=> UDP. ATP + UMP <=> ADP + UDP (R00158, EC 2.7.4.22). Catalysed by uridylate kinase: AHTJS_07400.
2. UDP <=> UTP. ATP + UDP <=> ADP + UTP (R00156, EC 2.7.4.6). Catalysed by nucleoside-diphosphate kinase: AHTJS_02790.
3. UTP => CTP. ATP + UTP + Ammonia <=> ADP + Orthophosphate + CTP (R00571, EC 6.3.4.2). Catalysed by CTP synthase: AHTJS_08285. Alternatively: ATP + UTP + L-Glutamine + H2O <=> ADP + Orthophosphate + CTP + L-Glutamate (R00573, EC 6.3.4.2). Catalysed by CTP synthase: AHTJS_08285.
4. CTP <=> CDP. ATP + CDP <=> ADP + CTP (R00570, EC 2.7.4.6). Catalysed by nucleoside-diphosphate kinase: AHTJS_02790.

[Pantothenate biosynthesis, valine/L-aspartate => pantothenate (module M00119, complete in this genome)]
1. L-Valine <=> 3-Methyl-2-oxobutanoic acid. L-Valine + 2-Oxoglutarate <=> 3-Methyl-2-oxobutanoic acid + L-Glutamate (R01214, EC 2.6.1.42). Catalysed by branched-chain amino acid aminotransferase: AHTJS_02895.
2. 3-Methyl-2-oxobutanoic acid => 2-Dehydropantoate. 5,10-Methylenetetrahydrofolate + 3-Methyl-2-oxobutanoic acid + H2O <=> Tetrahydrofolate + 2-Dehydropantoate (R01226, EC 2.1.2.11). Catalysed by 3-methyl-2-oxobutanoate hydroxymethyltransferase: AHTJS_13200.
3. 2-Dehydropantoate => (R)-Pantoate. (R)-Pantoate + NADP+ <=> 2-Dehydropantoate + NADPH + H+ (R02472, EC 1.1.1.169). Catalysed by 2-dehydropantoate 2-reductase: AHTJS_08155.
4. New starting compound: L-Aspartate => beta-Alanine. L-Aspartate <=> beta-Alanine + CO2 (R00489, EC 4.1.1.11). Catalysed by aspartate 1-decarboxylase: AHTJS_12155.
5. (R)-Pantoate + beta-Alanine => Pantothenate. ATP + (R)-Pantoate + beta-Alanine <=> AMP + Diphosphate + Pantothenate (R02473, EC 6.3.2.1). Catalysed by pantoate--beta-alanine ligase: AHTJS_13195.

[Coenzyme A biosynthesis, pantothenate => CoA (module M00120, complete in this genome)]
1. Pantothenate => D-4'-Phosphopantothenate. ATP + Pantothenate <=> ADP + D-4'-Phosphopantothenate (R03018, EC 2.7.1.33). Catalysed by type III pantothenate kinase: AHTJS_12345.
2. D-4'-Phosphopantothenate => (R)-4'-Phosphopantothenoyl-L-cysteine. CTP + D-4'-Phosphopantothenate + L-Cysteine <=> CMP + Diphosphate + (R)-4'-Phosphopantothenoyl-L-cysteine (R04231, EC 6.3.2.5). Catalysed by phosphopantothenoylcysteine decarboxylase / phosphopantothenate---cysteine ligase: AHTJS_13930.
3. (R)-4'-Phosphopantothenoyl-L-cysteine => Pantetheine 4'-phosphate. (R)-4'-Phosphopantothenoyl-L-cysteine <=> Pantetheine 4'-phosphate + CO2 (R03269, EC 4.1.1.36). Catalysed by phosphopantothenoylcysteine decarboxylase / phosphopantothenate---cysteine ligase: AHTJS_13930.
4. Pantetheine 4'-phosphate => Dephospho-CoA. ATP + Pantetheine 4'-phosphate <=> Diphosphate + Dephospho-CoA (R03035, EC 2.7.7.3). Catalysed by pantetheine-phosphate adenylyltransferase: AHTJS_12050.
5. Dephospho-CoA => CoA. ATP + Dephospho-CoA <=> ADP + CoA (R00130, EC 2.7.1.24). Catalysed by dephospho-CoA kinase: AHTJS_14865.

[Biotin biosynthesis, pimeloyl-ACP/CoA => biotin (module M00123, complete in this genome)]
1. Pimeloyl-[acyl-carrier protein] => 8-Amino-7-oxononanoate. Pimeloyl-[acyl-carrier protein] + L-Alanine <=> 8-Amino-7-oxononanoate + Acyl-carrier protein + CO2 (R10124, EC 2.3.1.47). Catalysed by 8-amino-7-oxononanoate synthase: AHTJS_12280.
2. New starting compound: Pimeloyl-CoA => 8-Amino-7-oxononanoate. Pimeloyl-CoA + L-Alanine <=> 8-Amino-7-oxononanoate + CoA + CO2 (R03210, EC 2.3.1.47). Catalysed by 8-amino-7-oxononanoate synthase: AHTJS_12280.
3. 8-Amino-7-oxononanoate => 7,8-Diaminononanoate. S-Adenosyl-L-methionine + 8-Amino-7-oxononanoate <=> S-Adenosyl-4-methylthio-2-oxobutanoate + 7,8-Diaminononanoate (R03231, EC 2.6.1.62). Catalysed by adenosylmethionine---8-amino-7-oxononanoate aminotransferase: AHTJS_12285.
4. 7,8-Diaminononanoate => Dethiobiotin. ATP + 7,8-Diaminononanoate + CO2 <=> ADP + Orthophosphate + Dethiobiotin (R03182, EC 6.3.3.3). Catalysed by dethiobiotin synthetase: AHTJS_12270.
5. Dethiobiotin => Biotin. Dethiobiotin + Sulfur donor + 2 S-Adenosyl-L-methionine + 2 e- + 2 H+ <=> Biotin + 2 L-Methionine + 2 5'-Deoxyadenosine (R01078, EC 2.8.1.6). Catalysed by biotin synthase: AHTJS_09080.

[Adenine ribonucleotide biosynthesis, IMP => ADP,ATP (module M00049, complete in this genome)]
1. IMP => N6-(1,2-Dicarboxyethyl)-AMP. GTP + IMP + L-Aspartate <=> GDP + Orthophosphate + N6-(1,2-Dicarboxyethyl)-AMP (R01135, EC 6.3.4.4). Catalysed by adenylosuccinate synthase: AHTJS_09890.
2. N6-(1,2-Dicarboxyethyl)-AMP => AMP. N6-(1,2-Dicarboxyethyl)-AMP <=> Fumarate + AMP (R01083, EC 4.3.2.2). Catalysed by adenylosuccinate lyase: AHTJS_05530.
3. AMP => ADP. ATP + AMP <=> 2 ADP (R00127, EC 2.7.4.3). Catalysed by adenylate kinase: AHTJS_10925.
4. ADP => ATP. ATP + NDP <=> ADP + Nucleoside triphosphate (R00331, EC 2.7.4.6). Catalysed by nucleoside-diphosphate kinase: AHTJS_02790.

[Lipoic acid biosynthesis, plants and bacteria, octanoyl-ACP => dihydrolipoyl-E2/H (module M00881, complete in this genome)]
1. Octanoyl-[acp] => [Lipoyl-carrier protein E2]-N6-octanoyl-L-lysine. Octanoyl-[acp] + Lipoyl-carrier protein E2 <=> [Lipoyl-carrier protein E2]-N6-octanoyl-L-lysine + Acyl-carrier protein (R12427, EC 2.3.1.181). Catalysed by lipoyl(octanoyl) transferase: AHTJS_03940.
2. [Lipoyl-carrier protein E2]-N6-octanoyl-L-lysine => Enzyme N6-(dihydrolipoyl)lysine. [Lipoyl-carrier protein E2]-N6-octanoyl-L-lysine + [Fe-S] cluster scaffold protein carrying a [4Fe-4S]2+ cluster + 2 S-Adenosyl-L-methionine + 2 Reduced [2Fe-2S] ferredoxin + 8 H+ <=> Enzyme N6-(dihydrolipoyl)lysine + [Fe-S] cluster scaffold protein + 2 Hydrogen sulfide + 4 Fe2+ + 2 L-Methionine + 2 5'-Deoxyadenosine + 2 Oxidized [2Fe-2S] ferredoxin (R12423, EC 2.8.1.8). Catalysed by lipoyl synthase: AHTJS_09580.
3. From the substrate of step 1: Octanoyl-[acp] => [Glycine cleavage system H]-N6-octanoyl-L-lysine. Octanoyl-[acp] + Glycine cleavage system H <=> [Glycine cleavage system H]-N6-octanoyl-L-lysine + Acyl-carrier protein (R12428, EC 2.3.1.181). Catalysed by lipoyl(octanoyl) transferase: AHTJS_03940.
4. [Glycine cleavage system H]-N6-octanoyl-L-lysine => Dihydrolipoylprotein. [Glycine cleavage system H]-N6-octanoyl-L-lysine + [Fe-S] cluster scaffold protein carrying a [4Fe-4S]2+ cluster + 2 S-Adenosyl-L-methionine + 2 Reduced [2Fe-2S] ferredoxin + 8 H+ <=> Dihydrolipoylprotein + [Fe-S] cluster scaffold protein + 2 Hydrogen sulfide + 4 Fe2+ + 2 L-Methionine + 2 5'-Deoxyadenosine + 2 Oxidized [2Fe-2S] ferredoxin (R12424, EC 2.8.1.8). Catalysed by lipoyl synthase: AHTJS_09580.

[Glutathione biosynthesis, glutamate => glutathione (module M00118, complete in this genome)]
1. L-Glutamate => gamma-L-Glutamyl-L-cysteine. ATP + L-Glutamate + L-Cysteine <=> ADP + Orthophosphate + gamma-L-Glutamyl-L-cysteine (R00894, EC 6.3.2.2). Catalysed by glutamate---cysteine ligase: AHTJS_00540.
2. gamma-L-Glutamyl-L-cysteine => Glutathione. ATP + gamma-L-Glutamyl-L-cysteine + Glycine <=> ADP + Orthophosphate + Glutathione (R00497, EC 6.3.2.3). Catalysed by glutathione synthase: AHTJS_00705.

[Riboflavin biosynthesis, plants and bacteria, GTP => riboflavin/FMN/FAD (module M00125, partly present)]
1. GTP => 2,5-Diamino-6-(5-phospho-D-ribosylamino)pyrimidin-4(3H)-one. GTP + 4 H2O <=> Formate + 2,5-Diamino-6-(5-phospho-D-ribosylamino)pyrimidin-4(3H)-one + 2 Orthophosphate (R00425, EC 3.5.4.25). Catalysed by GTP cyclohydrolase II: AHTJS_01915; 3,4-dihydroxy 2-butanone 4-phosphate synthase / GTP cyclohydrolase II: AHTJS_00415.
2. 2,5-Diamino-6-(5-phospho-D-ribosylamino)pyrimidin-4(3H)-one => 5-Amino-6-(5'-phosphoribosylamino)uracil. 2,5-Diamino-6-(5-phospho-D-ribosylamino)pyrimidin-4(3H)-one + H2O <=> 5-Amino-6-(5'-phosphoribosylamino)uracil + Ammonia (R03459, EC 3.5.4.26). Catalysed by diaminohydroxyphosphoribosylaminopyrimidine deaminase / 5-amino-6-(5-phosphoribosylamino)uracil reductase: AHTJS_15380.
3. 5-Amino-6-(5'-phosphoribosylamino)uracil => 5-Amino-6-(5'-phospho-D-ribitylamino)uracil. 5-Amino-6-(5'-phospho-D-ribitylamino)uracil + NADP+ <=> 5-Amino-6-(5'-phosphoribosylamino)uracil + NADPH + H+ (R03458, EC 1.1.1.193). Catalysed by diaminohydroxyphosphoribosylaminopyrimidine deaminase / 5-amino-6-(5-phosphoribosylamino)uracil reductase: AHTJS_15380.
4. 5-Amino-6-(5'-phospho-D-ribitylamino)uracil => 5-Amino-6-(1-D-ribitylamino)uracil. Reaction R07280. No gene is listed for this step.
5. New starting compound: D-Ribulose 5-phosphate => L-3,4-Dihydroxybutan-2-one 4-phosphate. D-Ribulose 5-phosphate <=> L-3,4-Dihydroxybutan-2-one 4-phosphate + Formate (R07281, EC 4.1.99.12). Catalysed by 3,4-dihydroxy 2-butanone 4-phosphate synthase: AHTJS_12175; 3,4-dihydroxy 2-butanone 4-phosphate synthase / GTP cyclohydrolase II: AHTJS_00415.
6. 5-Amino-6-(1-D-ribitylamino)uracil + L-3,4-Dihydroxybutan-2-one 4-phosphate => 6,7-Dimethyl-8-(D-ribityl)lumazine. 5-Amino-6-(1-D-ribitylamino)uracil + L-3,4-Dihydroxybutan-2-one 4-phosphate <=> 6,7-Dimethyl-8-(D-ribityl)lumazine + 2 H2O + Orthophosphate (R04457, EC 2.5.1.78). Catalysed by 6,7-dimethyl-8-ribityllumazine synthase: AHTJS_00410.
7. 6,7-Dimethyl-8-(D-ribityl)lumazine => Riboflavin. 2 6,7-Dimethyl-8-(D-ribityl)lumazine <=> Riboflavin + 5-Amino-6-(1-D-ribitylamino)uracil (R00066, EC 2.5.1.9). Catalysed by riboflavin synthase: AHTJS_15360.
8. Riboflavin => FMN. ATP + Riboflavin <=> ADP + FMN (R00549, EC 2.7.1.26). Catalysed by riboflavin kinase / FMN adenylyltransferase: AHTJS_16625.
9. FMN => FAD. ATP + FMN <=> Diphosphate + FAD (R00161, EC 2.7.7.2). Catalysed by riboflavin kinase / FMN adenylyltransferase: AHTJS_16625.

[Ubiquinone biosynthesis, prokaryotes, chorismate (+ polyprenyl-PP) => ubiquinol (module M00117, partly present)]
1. Chorismate <=> 4-Hydroxybenzoate. 4-Hydroxybenzoate + Pyruvate <=> Chorismate (R01302, EC 4.1.3.40). Catalysed by chorismate lyase: AHTJS_10195.
2. 4-Hydroxybenzoate + all-trans-Polyprenyl diphosphate => 4-Hydroxy-3-polyprenylbenzoate. all-trans-Polyprenyl diphosphate + 4-Hydroxybenzoate <=> 4-Hydroxy-3-polyprenylbenzoate + Diphosphate (R05000, EC 2.5.1.39). Catalysed by 4-hydroxybenzoate polyprenyltransferase: AHTJS_10190.
3. 4-Hydroxy-3-polyprenylbenzoate => 2-Polyprenylphenol. Reaction R04985. No gene is listed for this step.
